Pathway: 2-Oxocarboxylic acid metabolism - Burkholderia humptydooensis MSMB43
KEGG pathway bud01210
Organism: Burkholderia humptydooensis MSMB43 (Prokaryotes > Bacteria > Betaproteobacteria > Burkholderia)
Derived from the reference map by orthology, which does not show that the pathway is active here.
Class: Pathway map

[Valine/isoleucine biosynthesis, pyruvate => valine / 2-oxobutanoate => isoleucine (module M00019, complete in this genome)]
(1) Pyruvate => (S)-2-Acetolactate. (S)-2-Acetolactate + CO2 <=> 2 Pyruvate (R00226, EC 2.2.1.6). Catalysed by acetolactate synthase I/II/III large subunit: AQ610_00755, AQ610_13185, AQ610_26150, AQ610_29855; acetolactate synthase I/III small subunit: AQ610_13180.
(2) (S)-2-Acetolactate <=> 3-Hydroxy-3-methyl-2-oxobutanoic acid (R05071, EC 1.1.1.86). Catalysed by ketol-acid reductoisomerase: AQ610_13175.
(3) 3-Hydroxy-3-methyl-2-oxobutanoic acid => (R)-2,3-Dihydroxy-3-methylbutanoate. (R)-2,3-Dihydroxy-3-methylbutanoate + NADP+ <=> 3-Hydroxy-3-methyl-2-oxobutanoic acid + NADPH + H+ (R04440, EC 1.1.1.86). Catalysed by ketol-acid reductoisomerase: AQ610_13175.
Alternative to steps 2-3: (S)-2-Acetolactate => (R)-2,3-Dihydroxy-3-methylbutanoate. (R)-2,3-Dihydroxy-3-methylbutanoate + NADP+ <=> (S)-2-Acetolactate + NADPH + H+ (R04439, EC 1.1.1.86). Catalysed by ketol-acid reductoisomerase: AQ610_13175.
(4) (R)-2,3-Dihydroxy-3-methylbutanoate => 3-Methyl-2-oxobutanoic acid. (R)-2,3-Dihydroxy-3-methylbutanoate <=> 3-Methyl-2-oxobutanoic acid + H2O (R04441, EC 4.2.1.9). Catalysed by dihydroxy-acid dehydratase: AQ610_14290.
(5) 3-Methyl-2-oxobutanoic acid <=> L-Valine. L-Valine + 2-Oxoglutarate <=> 3-Methyl-2-oxobutanoic acid + L-Glutamate (R01214, EC 2.6.1.42). Catalysed by branched-chain amino acid aminotransferase: AQ610_15145, AQ610_29495.
(6) New starting compound: 2-Oxobutanoate => (S)-2-Aceto-2-hydroxybutanoate. Pyruvate + 2-Oxobutanoate <=> (S)-2-Aceto-2-hydroxybutanoate + CO2 (R08648, EC 2.2.1.6). Catalysed by acetolactate synthase I/II/III large subunit: AQ610_00755, AQ610_13185, AQ610_26150, AQ610_29855; acetolactate synthase I/III small subunit: AQ610_13180.
(7) (S)-2-Aceto-2-hydroxybutanoate <=> (R)-3-Hydroxy-3-methyl-2-oxopentanoate (R05069, EC 1.1.1.86). Catalysed by ketol-acid reductoisomerase: AQ610_13175.
(8) (R)-3-Hydroxy-3-methyl-2-oxopentanoate => (R)-2,3-Dihydroxy-3-methylpentanoate. (R)-2,3-Dihydroxy-3-methylpentanoate + NADP+ <=> (R)-3-Hydroxy-3-methyl-2-oxopentanoate + NADPH + H+ (R05068, EC 1.1.1.86). Catalysed by ketol-acid reductoisomerase: AQ610_13175.
(9) (R)-2,3-Dihydroxy-3-methylpentanoate => (S)-3-Methyl-2-oxopentanoic acid. (R)-2,3-Dihydroxy-3-methylpentanoate <=> (S)-3-Methyl-2-oxopentanoic acid + H2O (R05070, EC 4.2.1.9). Catalysed by dihydroxy-acid dehydratase: AQ610_14290.
(10) (S)-3-Methyl-2-oxopentanoic acid <=> L-Isoleucine. L-Isoleucine + 2-Oxoglutarate <=> (S)-3-Methyl-2-oxopentanoic acid + L-Glutamate (R02199, EC 2.6.1.42). Catalysed by branched-chain amino acid aminotransferase: AQ610_15145, AQ610_29495.

[Citrate cycle, first carbon oxidation, oxaloacetate => 2-oxoglutarate (module M00010, complete in this genome)]
(1) Oxaloacetate + Acetyl-CoA => Citrate. Citrate + CoA <=> Acetyl-CoA + H2O + Oxaloacetate (R00351, EC 2.3.3.1, 2.3.3.5). Catalysed by citrate synthase: AQ610_14660, gltA (AQ610_22070); 2-methylcitrate synthase: AQ610_20680.
(2) Citrate => Isocitrate. Citrate <=> cis-Aconitate + H2O (R01325, EC 4.2.1.3). Catalysed by aconitate hydratase A / 2-methylisocitrate dehydratase: AQ610_12585, acnA (AQ610_22015). Then: Isocitrate <=> cis-Aconitate + H2O (R01900, EC 4.2.1.3). Catalysed by aconitate hydratase A / 2-methylisocitrate dehydratase: AQ610_12585, acnA. Alternatively: Citrate <=> Isocitrate (R01324, EC 4.2.1.3). Catalysed by aconitate hydratase A / 2-methylisocitrate dehydratase: AQ610_12585, acnA.
(3) Isocitrate => 2-Oxoglutarate. Isocitrate + NADP+ <=> Oxalosuccinate + NADPH + H+ (R01899, EC 1.1.1.42). Catalysed by isocitrate dehydrogenase: AQ610_14610. Then: Oxalosuccinate <=> 2-Oxoglutarate + CO2 (R00268, EC 1.1.1.42). Catalysed by isocitrate dehydrogenase: AQ610_14610. Alternatively: Isocitrate + NADP+ <=> 2-Oxoglutarate + CO2 + NADPH + H+ (R00267, EC 1.1.1.42). Catalysed by isocitrate dehydrogenase: AQ610_14610.

[Ornithine biosynthesis, glutamate => ornithine (module M00028, complete in this genome)]
(1) L-Glutamate => N-Acetyl-L-glutamate. Acetyl-CoA + L-Glutamate <=> CoA + N-Acetyl-L-glutamate (R00259, EC 2.3.1.1). Catalysed by glutamate N-acetyltransferase / amino-acid N-acetyltransferase: argJ (AQ610_02695); amino-acid N-acetyltransferase: AQ610_06655.
(2) N-Acetyl-L-glutamate => N-Acetyl-L-glutamate 5-phosphate. ATP + N-Acetyl-L-glutamate <=> ADP + N-Acetyl-L-glutamate 5-phosphate (R02649, EC 2.7.2.8). Catalysed by acetylglutamate kinase: AQ610_17845.
(3) N-Acetyl-L-glutamate 5-phosphate => N-Acetyl-L-glutamate 5-semialdehyde. N-Acetyl-L-glutamate 5-semialdehyde + Orthophosphate + NADP+ <=> N-Acetyl-L-glutamate 5-phosphate + NADPH + H+ (R03443, EC 1.2.1.38). Catalysed by N-acetyl-gamma-glutamyl-phosphate reductase: AQ610_01330, AQ610_31205.
(4) N-Acetyl-L-glutamate 5-semialdehyde => N-Acetylornithine. N-Acetylornithine + 2-Oxoglutarate <=> N-Acetyl-L-glutamate 5-semialdehyde + L-Glutamate (R02283, EC 2.6.1.11). Catalysed by acetylornithine/N-succinyldiaminopimelate aminotransferase: argD (AQ610_14450).
(5) N-Acetylornithine => L-Ornithine. N-Acetylornithine + H2O <=> Acetate + L-Ornithine (R00669, EC 3.5.1.16). Catalysed by acetylornithine deacetylase: AQ610_07755, AQ610_12475. Alternatively: N-Acetylornithine + L-Glutamate <=> L-Ornithine + N-Acetyl-L-glutamate (R02282, EC 2.3.1.35). Catalysed by glutamate N-acetyltransferase / amino-acid N-acetyltransferase: argJ.

[Leucine biosynthesis, 2-oxoisovalerate => 2-oxoisocaproate (module M00432, complete in this genome)]
(1) 3-Methyl-2-oxobutanoic acid + Acetyl-CoA => alpha-Isopropylmalate. alpha-Isopropylmalate + CoA <=> Acetyl-CoA + 3-Methyl-2-oxobutanoic acid + H2O (R01213, EC 2.3.3.13). Catalysed by 2-isopropylmalate synthase: AQ610_13160, AQ610_16225.
(2) alpha-Isopropylmalate => (2R,3S)-3-Isopropylmalate. alpha-Isopropylmalate <=> 2-Isopropylmaleate + H2O (R03968, EC 4.2.1.33). Catalysed by 3-isopropylmalate/(R)-2-methylmalate dehydratase large subunit: AQ610_22100; 3-isopropylmalate/(R)-2-methylmalate dehydratase small subunit: AQ610_22110. Then: (2R,3S)-3-Isopropylmalate <=> 2-Isopropylmaleate + H2O (R04001, EC 4.2.1.33). Catalysed by 3-isopropylmalate/(R)-2-methylmalate dehydratase large subunit: AQ610_22100; 3-isopropylmalate/(R)-2-methylmalate dehydratase small subunit: AQ610_22110.
(3) (2R,3S)-3-Isopropylmalate => 4-Methyl-2-oxopentanoate. (2R,3S)-3-Isopropylmalate + NAD+ <=> (2S)-2-Isopropyl-3-oxosuccinate + NADH + H+ (R04426, EC 1.1.1.85). Catalysed by 3-isopropylmalate dehydrogenase: AQ610_22115. Then: 4-Methyl-2-oxopentanoate + CO2 <=> (2S)-2-Isopropyl-3-oxosuccinate (R01652). Non-enzymatic.

[Isoleucine biosynthesis, pyruvate => 2-oxobutanoate (module M00535, partly present)]
(1) Pyruvate => (R)-2-Methylmalate. Reaction R07399. No gene is listed for this step.
(2) (R)-2-Methylmalate => 2-Methylmaleate. (R)-2-Methylmalate <=> 2-Methylmaleate + H2O (R03896, EC 4.2.1.35). Catalysed by 3-isopropylmalate/(R)-2-methylmalate dehydratase large subunit: AQ610_22100; 3-isopropylmalate/(R)-2-methylmalate dehydratase small subunit: AQ610_22110.
(3) 2-Methylmaleate => D-erythro-3-Methylmalate. 2-Methylmaleate + H2O <=> D-erythro-3-Methylmalate (R03898, EC 4.2.1.35). Catalysed by 3-isopropylmalate/(R)-2-methylmalate dehydratase large subunit: AQ610_22100; 3-isopropylmalate/(R)-2-methylmalate dehydratase small subunit: AQ610_22110.
(4) D-erythro-3-Methylmalate => 2-Oxobutanoate. 2-Oxobutanoate + CO2 + NADH + H+ <=> D-erythro-3-Methylmalate + NAD+ (R00994, EC 1.1.1.85). Catalysed by 3-isopropylmalate dehydrogenase: AQ610_22115.

[Further reactions]
L-Aspartate => 4-Phospho-L-aspartate. ATP + L-Aspartate <=> ADP + 4-Phospho-L-aspartate (R00480, EC 2.7.2.4). Catalysed by aspartate kinase: AQ610_07095.
4-Phospho-L-aspartate => L-Aspartate 4-semialdehyde. L-Aspartate 4-semialdehyde + Orthophosphate + NADP+ <=> 4-Phospho-L-aspartate + NADPH + H+ (R02291, EC 1.2.1.11). Catalysed by aspartate-semialdehyde dehydrogenase: AQ610_22125.
2-Oxoglutarate <=> L-Glutamate. L-Alanine + 2-Oxoglutarate <=> Pyruvate + L-Glutamate (R00258, EC 2.6.1.2). Catalysed by alanine-synthesizing transaminase: AQ610_08250.
2-Oxoglutarate => Succinyl-CoA. 2-Oxoglutarate + CoA + NAD+ <=> Succinyl-CoA + CO2 + NADH + H+ (R08549, EC 1.2.1.105). Catalysed by 2-oxoglutarate dehydrogenase E1 component: sucA (AQ610_10725); dihydrolipoyl dehydrogenase: AQ610_06795, AQ610_10715, AQ610_31275; 2-oxoglutarate dehydrogenase E2 component (dihydrolipoamide succinyltransferase): AQ610_10720.
2-Oxoadipate => Glutaryl-CoA. 2-Oxoadipate + CoA + NAD+ <=> Glutaryl-CoA + CO2 + NADH + H+ (R01933, EC 1.2.1.-). Catalysed by dihydrolipoyl dehydrogenase: AQ610_06795, AQ610_10715, AQ610_31275; 2-oxoglutarate dehydrogenase E2 component (dihydrolipoamide succinyltransferase): AQ610_10720.
2-Oxoadipate <=> L-2-Aminoadipate. L-2-Aminoadipate + 2-Oxoglutarate <=> 2-Oxoadipate + L-Glutamate (R01939, EC 2.6.1.39). Catalysed by 2-aminoadipate transaminase: AQ610_13685, AQ610_23455.
Pyruvate => Acetyl-CoA. Pyruvate + CoA + NAD+ <=> Acetyl-CoA + CO2 + NADH + H+ (R00209, EC 1.2.1.104). Catalysed by pyruvate dehydrogenase E1 component: aceE (AQ610_06785), AQ610_22090; dihydrolipoyl dehydrogenase: AQ610_06795, AQ610_10715, AQ610_31275; pyruvate dehydrogenase E2 component (dihydrolipoyllysine-residue acetyltransferase): AQ610_06790, AQ610_08350.
3-Methyl-2-oxobutanoic acid => 2-Methylpropanoyl-CoA. 3-Methyl-2-oxobutanoic acid + CoA + NAD+ <=> 2-Methylpropanoyl-CoA + CO2 + NADH + H+ (R01210, EC 1.2.1.25). Catalysed by 2-oxoisovalerate dehydrogenase E1 component subunit alpha: AQ610_20240, AQ610_31290; 2-oxoisovalerate dehydrogenase E1 component subunit beta: AQ610_20245, AQ610_31285; dihydrolipoyl dehydrogenase: AQ610_06795, AQ610_10715, AQ610_31275; 2-oxoisovalerate dehydrogenase E2 component (dihydrolipoyl transacylase): AQ610_20250, AQ610_31280.
2-Oxobutanoate <=> (S)-2-Aminobutanoate. (S)-2-Aminobutanoate + 2-Oxoglutarate <=> 2-Oxobutanoate + L-Glutamate (R10991, EC 2.6.1.42). Catalysed by branched-chain amino acid aminotransferase: AQ610_15145, AQ610_29495.
(S)-3-Methyl-2-oxopentanoic acid => (S)-2-Methylbutanoyl-CoA. (S)-3-Methyl-2-oxopentanoic acid + CoA + NAD+ <=> (S)-2-Methylbutanoyl-CoA + CO2 + NADH + H+ (R03171, EC 1.2.1.25). Catalysed by 2-oxoisovalerate dehydrogenase E1 component subunit alpha: AQ610_20240, AQ610_31290; 2-oxoisovalerate dehydrogenase E1 component subunit beta: AQ610_20245, AQ610_31285; dihydrolipoyl dehydrogenase: AQ610_06795, AQ610_10715, AQ610_31275; 2-oxoisovalerate dehydrogenase E2 component (dihydrolipoyl transacylase): AQ610_20250, AQ610_31280.
alpha-Isopropylmalate => (2R,3S)-3-Isopropylmalate. (2R,3S)-3-Isopropylmalate <=> alpha-Isopropylmalate (R10170, EC 4.2.1.33). Catalysed by 3-isopropylmalate/(R)-2-methylmalate dehydratase large subunit: AQ610_22100; 3-isopropylmalate/(R)-2-methylmalate dehydratase small subunit: AQ610_22110.
(2R,3S)-3-Isopropylmalate => 4-Methyl-2-oxopentanoate. (2R,3S)-3-Isopropylmalate + NAD+ <=> 4-Methyl-2-oxopentanoate + CO2 + NADH + H+ (R10052, EC 1.1.1.85). Catalysed by 3-isopropylmalate dehydrogenase: AQ610_22115.
4-Methyl-2-oxopentanoate <=> L-Leucine. L-Leucine + 2-Oxoglutarate <=> 4-Methyl-2-oxopentanoate + L-Glutamate (R01090, EC 2.6.1.42). Catalysed by branched-chain amino acid aminotransferase: AQ610_15145, AQ610_29495.
4-Methyl-2-oxopentanoate => 3-Methylbutanoyl-CoA. 4-Methyl-2-oxopentanoate + CoA + NAD+ <=> 3-Methylbutanoyl-CoA + CO2 + NADH + H+ (R01651, EC 1.2.1.25). Catalysed by 2-oxoisovalerate dehydrogenase E1 component subunit alpha: AQ610_20240, AQ610_31290; 2-oxoisovalerate dehydrogenase E1 component subunit beta: AQ610_20245, AQ610_31285; dihydrolipoyl dehydrogenase: AQ610_06795, AQ610_10715, AQ610_31275; 2-oxoisovalerate dehydrogenase E2 component (dihydrolipoyl transacylase): AQ610_20250, AQ610_31280.
L-Alanine <=> Pyruvate. L-Alanine + Glyoxylate <=> Pyruvate + Glycine (R00369, EC 2.6.1.-). Catalysed by 2-aminoadipate transaminase: AQ610_13685, AQ610_23455.
2-(2'-Methylthio)ethylmalic acid <=> 3-(2'-Methylthio)ethylmalic acid (R08620, EC 4.2.1.170). Catalysed by 3-isopropylmalate/(R)-2-methylmalate dehydratase large subunit: AQ610_22100.
Links 2-Oxo-5-methylthiopentanoic acid and Homomethionine. 2-Oxo-5-methylthiopentanoic acid + L-Amino acid <=> Homomethionine + 2-Oxo acid (R08622, EC 2.6.1.-). Catalysed by branched-chain amino acid aminotransferase: AQ610_15145, AQ610_29495.
2-(3'-Methylthio)propylmalic acid <=> 3-(3'-Methylthio)propylmalic acid (R08624, EC 4.2.1.170). Catalysed by 3-isopropylmalate/(R)-2-methylmalate dehydratase large subunit: AQ610_22100.
Links 2-Oxo-6-methylthiohexanoic acid and Dihomomethionine. 2-Oxo-6-methylthiohexanoic acid + L-Amino acid <=> Dihomomethionine + 2-Oxo acid (R08626, EC 2.6.1.-). Catalysed by branched-chain amino acid aminotransferase: AQ610_15145, AQ610_29495.
2-(4'-Methylthio)butylmalic acid <=> 3-(4'-Methylthio)butylmalic acid (R08628, EC 4.2.1.170). Catalysed by 3-isopropylmalate/(R)-2-methylmalate dehydratase large subunit: AQ610_22100.
2-(5'-Methylthio)pentylmalic acid <=> 3-(5'-Methylthio)pentylmalic acid (R08634, EC 4.2.1.170). Catalysed by 3-isopropylmalate/(R)-2-methylmalate dehydratase large subunit: AQ610_22100.
2-(6'-Methylthio)hexylmalic acid <=> 3-(6'-Methylthio)hexylmalic acid (R08641, EC 4.2.1.170). Catalysed by 3-isopropylmalate/(R)-2-methylmalate dehydratase large subunit: AQ610_22100.
2-(7'-Methylthio)heptylmalic acid <=> 3-(7'-Methylthio)heptylmalic acid (R08645, EC 4.2.1.170). Catalysed by 3-isopropylmalate/(R)-2-methylmalate dehydratase large subunit: AQ610_22100.

[Modules complete in this genome]
Valine/isoleucine biosynthesis, pyruvate => valine / 2-oxobutanoate => isoleucine (M00019)
Ornithine biosynthesis, glutamate => ornithine (M00028)
Citrate cycle, first carbon oxidation, oxaloacetate => 2-oxoglutarate (M00010)
Citrate cycle, second carbon oxidation, 2-oxoglutarate => oxaloacetate (M00011)
Leucine biosynthesis, 2-oxoisovalerate => 2-oxoisocaproate (M00432)
Pyruvate oxidation, pyruvate => acetyl-CoA (M00307)
